A KEGG organism pathway
Organism: Paenibacillus sp. FSL R5-0912 (Prokaryotes > Bacteria > Bacilli > Paenibacillus)
Projected from a reference pathway through KEGG orthologs, so not all of it need apply to this organism.

## Genes
* R50912_30860: DNA-directed RNA polymerase subunit beta [K03043; EC 2.7.7.6]
* R50912_30855: DNA-directed RNA polymerase subunit beta' [K03046; EC 2.7.7.6]
* R50912_30660: DNA-directed RNA polymerase subunit alpha [K03040; EC 2.7.7.6]
* R50912_14860: DNA-directed RNA polymerase subunit omega [K03060; EC 2.7.7.6]
* R50912_00570: DNA-directed RNA polymerase subunit delta [K03048]

This pathway is RNA polymerase - Paenibacillus sp. FSL R5-0912.
KEGG pathway paeq03020
Class: Genetic Information Processing > Transcription
